A KEGG organism pathway
Organism: Thermococcus sp. AM4 (Prokaryotes > Archaea > Methanobacteriota > Thermococcus)
The steps and any description are KEGG's general ones. This genome's genes are matched to them by orthology.

[Genes]
* TAM4_503: Single-stranded-DNA-specific exonuclease, RecJ-like protein [K07462; EC 3.1.-.-]
* TAM4_1010: ATP-dependent DNA helicase [K03655; EC 5.6.2.4]

This pathway is Homologous recombination - Thermococcus sp. AM4.
KEGG pathway tha03440
Class: Genetic Information Processing > Replication and repair
